Glycerophospholipid metabolism in Lactobacillus delbrueckii subsp. jakobsenii
Subsystem of Lactobacillus delbrueckii subsp. jakobsenii ZN7a-9 = DSM 26046 (Tjmoutinho/Lactobacillus), a genome-scale metabolic model of Lactobacillus delbrueckii subsp. jakobsenii. It holds 9 reactions and 9 genes.
The model file names no subsystems; reactions are grouped by the subsystem or pathway that their identifiers have in BiGG, VMH, KEGG or MetaCyc, so a group may be only a fragment of its pathway.

- H2O + Glycerophosphocholine -> H+ + Glycerol-3-phosphate + Choline in the cytosol. sn-Glycero-3-phosphocholine glycerophosphohydrolase (EC 3.1.4.2, 3.1.4.46), encoded by 1217420_._6_._peg_._111.
- NADP + Glycerol-3-phosphate <-> NADPH + H+ + Glycerone-phosphate in the cytosol. sn-Glycerol-3-phosphate:NADP+ 2-oxidoreductase (EC 1.1.1.94), encoded by (1217420_._6_._peg_._141 or 1217420_._6_._peg_._902) or (1217420_._6_._peg_._141 or 1217420_._6_._peg_._902).
- NAD + Glycerol-3-phosphate <-> NADH + H+ + Glycerone-phosphate in the cytosol. sn-Glycerol-3-phosphate:NAD+ 2-oxidoreductase (EC 1.1.1.8, 1.1.1.94), encoded by (1217420_._6_._peg_._141 or 1217420_._6_._peg_._902) or (1217420_._6_._peg_._141 or 1217420_._6_._peg_._902).
- Glycerone-phosphate + Acyl-CoA <-> CoA + Acylglycerone phosphate in the cytosol. Acyl-CoA:glycerone-phosphate O-acyltransferase (EC 2.3.1.42), encoded by 1217420_._6_._peg_._1385 or 1217420_._6_._peg_._1619.
- H2O + Glycerophosphoethanolamine <-> H+ + Glycerol-3-phosphate + Aminoethanol in the cytosol. sn-Glycero-3-phosphoethanolamine glycerophosphohydrolase (EC 3.1.4.2, 3.1.4.46), encoded by 1217420_._6_._peg_._111.
- CTP + Glycerol-3-phosphate <-> PPi + CDPglycerol in the cytosol. CTP:sn-glycerol-3-phosphate cytidylyltransferase (EC 2.7.7.39), encoded by 1217420_._6_._peg_._123.
- Aminoethanol <-> NH3 + Acetaldehyde in the cytosol. ethanolamine ammonia-lyase (acetaldehyde-forming) (EC 4.3.1.7), encoded by 1217420_._6_._peg_._1603.
- ATP + Choline <-> ADP + H+ + Phosphocholine in the cytosol. ATP:choline phosphotransferase (EC 2.7.1.32), encoded by 1217420_._6_._peg_._1220.
- CTP + Phosphoethanolamine <-> PPi + CDPethanolamine in the cytosol. CTP:ethanolamine-phosphate cytidylyltransferase (EC 2.7.7.14), encoded by 1217420_._6_._peg_._1652.